De Novo Triacylglycerol Biosynthesis TG(a-21:0/a-21:0/i-14:0) (SMP0110565, PW111608)

Organism: Bos taurus
Category: Metabolic

Summary
A triglyceride (TG, triacylglycerol, TAG, or triacylglyceride) is an ester derived from glycerol and three fatty acids. Triglycerides are the main constituents of body fat in humans and other animals, as well as vegetable fat. They are also present in the blood to enable the bidirectional transference of adipose fat and blood glucose from the liver, and are a major component of human skin oils (Wikipedia). De novo biosynthesis of triglycerides is also known as the phosphatidic acid pathway, and it is mainly associated with the liver and adipose tissue. All membrane-localized enzymes are coloured dark green in the image. First, dihydroxyacetone phosphate (or glycerone phosphate) from glycolysis is used by the cytosolic enzyme glycerol-3-phosphate dehydrogenase [NAD(+)] to synthesize sn-glycerol 3-phosphate. Second, the mitochondrial outer membrane enzyme glycerol-3-phosphate acyltransferase esterifies an acyl-group to the sn-1 position of sn-glycerol 3-phosphate to form 1-acyl-sn-glycerol 3-phosphate (lysophosphatidic acid or LPA). The next three steps are localized to the endoplasmic reticulum membrane. The enzyme 1-acyl-sn-glycerol-3-phosphate acyltransferase converts LPA into phosphatidic acid (1,2-diacyl-sn-glycerol 3-phosphate) by esterifying an acyl-group to the sn-2 position of the glycerol backbone. Next, magnesium-dependent phosphatidate phosphatase catalyzes the conversion of phosphatidic acid into diacylglycerol. Last, the enzyme diacylglycerol O-acyltransferase synthesizes triacylglycerol from diacylglycerol and a fatty acyl-CoA.

Reactions and transport
1. NADH + Dihydroxyacetone phosphate + Hydrogen Ion => NAD + Glycerol 3-phosphate; catalyst: Glycerol-3-phosphate dehydrogenase [NAD(+)], cytoplasmic (GPD1)
2. Anteisoheneicosanoyl-CoA + Glycerol 3-phosphate => Coenzyme A + LPA(a-21:0/0:0); catalyst: Dihydroxyacetone phosphate acyltransferase (GNPAT)
3. Transport: LPA(a-21:0/0:0) [Mitochondrial Outer Membrane] => LPA(a-21:0/0:0) [Endoplasmic Reticulum Membrane]
4. Anteisoheneicosanoyl-CoA + LPA(a-21:0/0:0) => Coenzyme A + PA(a-21:0/a-21:0); catalyst: 1-acyl-sn-glycerol-3-phosphate acyltransferase alpha (AGPAT1)
5. Water + PA(a-21:0/a-21:0) => DG(a-21:0/a-21:0/0:0) + Phosphate; catalyst: Lipin 1 (LPIN1)
6. DG(a-21:0/a-21:0/0:0) + Isotetradecanoyl-CoA => Coenzyme A + TG(a-21:0/a-21:0/i-14:0); catalyst: Diacylglycerol O-acyltransferase 1 (DGAT1)

Linked pathways
Glycolysis via Dihydroxyacetone phosphate

Proteins
Glycerol-3-phosphate dehydrogenase [NAD(+)], cytoplasmic (GPD1, Q5EA88); Dihydroxyacetone phosphate acyltransferase (GNPAT, A4IF87); Lipin 1 (LPIN1, E1BPE8); Diacylglycerol O-acyltransferase 1 (DGAT1, Q8MK44); 1-acyl-sn-glycerol-3-phosphate acyltransferase alpha (AGPAT1, Q95JH2)

Metabolites
Anteisoheneicosanoyl-CoA; Coenzyme A; DG(a-21:0/a-21:0/0:0); Dihydroxyacetone phosphate; Glycerol 3-phosphate; Hydrogen Ion; Isotetradecanoyl-CoA; LPA(a-21:0/0:0); NAD; NADH; PA(a-21:0/a-21:0); Phosphate; TG(a-21:0/a-21:0/i-14:0); Water